Organism: Campylobacter jejuni subsp. jejuni ICDCCJ07004
Category: Metabolite Pathway / Metabolic
Propagated by homology from SMP0002105

## Summary
Ethylene glycol, or 1,2-ethanediol, is used to produce substances such as plastics, solvents, surfactants, explosives and cosmetics. Many of these are discarded into waste treatment and landfills. Both aerobic and anaerobic microorganisms can degrade ethylene glycol. While ethylene glycol cannot be used as a carbon source by wild-type E.coli, it can be utilized by isolated mutant strains. These strains contain two regulatory mutations: a mutation that increases propanediol oxidoreductase levels which functions to metabolize propanediol, and increased activity of Glycolaldehyde dehydrogenase to produce glycolate from glycolaldehyde.

Pathway: Ethylene Glycol Degradation (SMP0356818)